One subsystem of Path2Models BMID000000140633, a genome-scale metabolic model of Buchnera aphidicola str. Ak (Acyrthosiphon kondoi): 2 reactions and 2 genes.
The model assigns no subsystems; reactions are grouped by the KEGG pathway of their KEGG reaction, so a group may be only a fragment of its pathway. Arrows are two-way because the pipeline did not curate directions.

1. O-Phospho-4-hydroxy-L-threonine phospho-lyase (adding water), EC 4.2.3.1
   H2O + 4-(phosphonooxy)-L-threonine <-> 4-hydroxy-L-threonine + phosphate  (intracellular)
   Genes: BAKON_193
   KEGG R05086

2. O-Phospho-4-hydroxy-L-threonine:2-oxoglutarate aminotransferase, EC 2.6.1.52
   2-oxoglutarate + 4-(phosphonooxy)-L-threonine <-> (R)-3-hydroxy-2-oxo-4-(phosphonatoooxy)butanoate + L-glutamate  (intracellular)
   Genes: BAKON_314
   KEGG R05085

Genes: BAKON_193, BAKON_314

Subsystem: Vitamin B6 metabolism